Amino sugar and nucleotide sugar metabolism in Gardnerella vaginalis
Subsystem of 2702.459 (emmamglass/bacterialvaginosis_interactions), a genome-scale metabolic model of Gardnerella vaginalis. It holds 10 reactions and 8 genes.
The model file names no subsystems; reactions are grouped by the subsystem or pathway that their identifiers have in BiGG, VMH, KEGG or MetaCyc, so a group may be only a fragment of its pathway.
The model names genes by KEGG entries, such as gva:HMPREF0424_0240. These are probably homologs, not this organism's own genes.

reaction | equation | compartment | EC | gene rule | PMID
UDP-N-acetylmuramate:NADP+ oxidoreductase | UDP-MurNAc + NADP ⇌ UDP-N-acetylglucosamine enolpyruvate + NADPH + H+ | cytosol | 1.1.1.158, 1.3.1.98 | gva:HMPREF0424_0240 | -
UDP-N-acetylmuramate:NADP+ oxidoreductase | UDP-MurNAc + NAD ⇌ NADH + H+ + UDP-N-acetylglucosamine enolpyruvate | cytosol | 1.1.1.158, 1.3.1.98 | gva:HMPREF0424_0240 | -
N-Acetyl-D-glucosamine-6-phosphate amidohydrolase | N-Acetyl-D-glucosamine 6-phosphate + H2O ⇌ Acetate + D-Glucosamine phosphate | cytosol | 3.5.1.25 | gvg:HMPREF0421_20182 | -
Phosphoglucosamine Mutase | D-Glucosamine phosphate ⇌ D-Glucosamine1-phosphate | cytosol | 5.4.2.10 | gva:HMPREF0424_1148 | -
Glucosamine-1-Phosphate N-Acetyltransferase | Acetyl-CoA + D-Glucosamine1-phosphate → CoA + H+ + N-Acetyl-D-glucosamine1-phosphate | cytosol | 2.3.1.157 | gvh:HMPREF9231_0599 | -
Udp-N-Acetylglucosamine Diphosphorylase | N-Acetyl-D-glucosamine1-phosphate + UTP ⇌ PPi + UDP-N-acetylglucosamine | cytosol | 2.7.7.23 | gvh:HMPREF9231_0599 | -
Phosphoenolpyruvate:Udp-N-Acetyl-D-Glucosamine 1-Carboxyvinyl-Transferase | UDP-N-acetylglucosamine + Phosphoenolpyruvate → UDP-N-acetylglucosamine enolpyruvate + Phosphate | cytosol | 2.5.1.7 | gva:HMPREF0424_0206 | -
D-Glucosamine-6-Phosphate Aminohydrolase (Ketol Isomerizing) | H2O + D-Glucosamine phosphate ⇌ NH3 + 6-O-phosphonato-beta-D-fructofuranose | cytosol | 3.5.99.6 | gvh:HMPREF9231_0060 | -
Udp-4-Deoxy-4-Formamido-L-Arabinose:Undecaprenyl-Phosphate 4-Deoxy-4-Formamido-L-Arabinosyltransferase | UDP-L-Ara4FN + H+ + Undecaprenylphosphate ⇌ Undecaprenyl phosphate alpha-L-Ara4FN + UDP | cytosol | 2.4.2.-, 2.7.8.30 | dao:Desac_2864 | -
chitobiose N-acetylglucosaminohydrolase | Chitobiose + H2O ⇌ 2 N-Acetyl-beta-D-glucosamine | cytosol | 3.2.1.52 | rim:ROI_35740 | -

Genes: gva:HMPREF0424_1148, gva:HMPREF0424_0240, gva:HMPREF0424_0206, gvg:HMPREF0421_20182, dao:Desac_2864, gvh:HMPREF9231_0599, gvh:HMPREF9231_0060, rim:ROI_35740